AGORA2 Streptococcus pneumoniae CDC0288 04: Arginine and proline metabolism
Organism: Streptococcus pneumoniae CDC0288 04
14 reactions and 10 genes.

1. 5-deoxyadenosine nuclosidase
   5-Deoxyadenosine + Water → 5-deoxyribose + Adenine  (cytosol)

2. Adenosylmethionine Decarboxylase, EC 4.1.1.50
   S-Adenosyl-L-methionine + proton → S-Adenosylmethioninamine + Carbon dioxide  (cytosol)
   Rhea 15984; KEGG R00178; MetaNetX MNXR95455

3. Arginine deiminase, EC 3.5.3.6
   L-arginine + Water → L-citrulline + Ammonium  (cytosol)
   Genes: SP28804_RS09285
   MetaNetX MNXR81722

4. arginine decarboxylase, EC 4.1.1.19
   L-arginine + proton → agmatinium(2+) + Carbon dioxide  (cytosol)
   Genes: SP28804_RS06270
   MetaNetX MNXR778

5. Agmantine deiminase, EC 3.5.3.12
   agmatinium(2+) + Water → N-Carbamoylputrescine + Ammonium  (cytosol)
   Genes: SP28804_RS06300
   MetaNetX MNXR81576

6. Carbamate kinase, EC 2.7.2.2
   ATP + Carbon dioxide + Ammonium ⇌ ADP + Carbamoyl phosphate + 2 proton  (cytosol)
   Genes: SP28804_RS09295
   MetaNetX MNXR81878

7. L-Erythro-4-Hydroxyglutamate:2-Oxoglutarate Aminotransferase, EC 2.6.1.1
   2-Oxoglutarate + erythro-4-hydroxy-L-glutamate(1-) → 4-hydroxy-2-oxoglutarate(2-) + L-glutamate  (cytosol)
   Genes: SP28804_RS08770
   MetaNetX MNXR33771

8. 2-dehydro-3-deoxy-phosphogluconate aldolase, EC 4.1.2.14
   4-hydroxy-2-oxoglutarate(2-) ⇌ glyoxylate + Pyruvate  (cytosol)
   Genes: SP28804_RS05215 and SP28804_RS05215
   MetaNetX MNXR1487

9. glutamate 5-kinase, EC 2.7.2.11
   ATP + L-glutamate → ADP + L-Glutamate 5-phosphate  (cytosol)
   Genes: 453364.9.554.peg
   MetaNetX MNXR32778

10. Glutamate-5-semialdehyde dehydrogenase, reversible, EC 1.2.1.41
   L-Glutamate 5-phosphate + proton + Nicotinamide adenine dinucleotide phosphate - reduced ⇌ L-Glutamate 5-semialdehyde + Nicotinamide adenine dinucleotide phosphate + hydrogenphosphate  (cytosol)
   Genes: 453364.9.555.peg
   MetaNetX MNXR2454

11. methylthioadenosine nucleosidase, EC 3.2.2.16
   5-Methylthioadenosine + Water → 5-Methylthio-D-ribose + Adenine  (cytosol)
   Genes: SP28804_RS06640 and SP28804_RS06640
   MetaNetX MNXR3638

12. ornithine transaminase, EC 2.6.1.13
   2-Oxoglutarate + Ornithine → L-Glutamate 5-semialdehyde + L-glutamate  (cytosol)
   MetaNetX MNXR32050

13. L-ProlineNADP+ 5-oxidoreductase, EC 1.5.1.2
   Nicotinamide adenine dinucleotide phosphate + L-proline ⇌ 1-Pyrroline-5-carboxylate + 2 proton + Nicotinamide adenine dinucleotide phosphate - reduced  (cytosol)
   Genes: SP28804_RS06360
   MetaNetX MNXR7299

14. L-ProlineNAD+ 5-Oxidoreductase, EC 1.5.1.2, 1.5.99.8
   Nicotinamide adenine dinucleotide + L-proline → 1-Pyrroline-5-carboxylate + 2 proton + Nicotinamide adenine dinucleotide - reduced  (cytosol)
   Genes: SP28804_RS06360
   Rhea 14108; KEGG R01248; MetaNetX MNXR102303